One subsystem of E_rectale_ATCC33656 (cumbof/muODE), a genome-scale metabolic model of an organism or community that the file does not name: 3 reactions and 3 genes.

1. Malonyl-CoA:[acyl-carrier-protein] S-malonyltransferase, EC 2.3.1.39
   Malonyl-CoA + ACP => CoA + Malonyl-acyl-carrierprotein-  (cytosol)
   Genes: NC_012781_1_2787 or NC_012781_1_2788
   KEGG R01626; MetaNetX MNXR101421

2. malonyl-[acyl-carrier-protein] carboxy-lyase, EC 2.3.1.-, 2.3.1.41, 4.1.1.-
   H+ + Malonyl-acyl-carrierprotein- => CO2 + Acetyl-ACP  (cytosol)
   KEGG R09482; MetaNetX MNXR101327

3. dTDP-4-amino-4,6-dideoxy-D-glucose acetyltransferase, EC 4.6.1.12
   Acetyl-CoA + dTDP-4-amino-4,6-dideoxy-D-galactose => H+ + CoA + dTDP-4-acetamido-4,6-dideoxy-D-galactose  (cytosol)
   Genes: NC_012781_1_1256 or NC_012781_1_2788
   KEGG R10142; MetaNetX MNXR104757

Genes: NC_012781_1_2787, NC_012781_1_2788, NC_012781_1_1256

Subsystem: mupirocin biosynthesis